Exchange/demand reaction in Lactobacillus kalixensis DSM 16043
Subsystem of Lactobacillus kalixensis DSM 16043 (Bhagyasri20/ScRNA_seq), a genome-scale metabolic model of Lactobacillus kalixensis DSM 16043. It holds 8 reactions and 112 genes.
The model file names no subsystems; reactions are grouped by the subsystem or pathway that their identifiers have in BiGG, VMH, KEGG or MetaCyc, so a group may be only a fragment of its pathway.

1. Demand for ATP, Cytosolic (DM_atp_c_)
   ATP-energy + H2O => ADP + H+ + phosphate  (cytosol)
   Rhea 13065, 13066; KEGG R00086; MetaNetX MNXR153054

2. DNA replication (dreplication)
   => DNA replication  (cytosol)
   Genes: FC46_RS03105 and FC46_RS07150 and FC46_RS02090 and FC46_RS00205 and FC46_RS03815 and (FC46_RS07180 or FC46_RS08865) and FC46_RS03230 and FC46_RS03235 and FC46_RS06360 and FC46_RS01685 and FC46_RS03190 and (FC46_RS03070 or FC46_RS04375) and unknown gene and FC46_RS07165 and FC46_RS01715 and FC46_RS03100 and FC46_RS07170 and FC46_RS00210 and FC46_RS07145 and unknown gene and FC46_RS07580 and FC46_RS00830 and FC46_RS05255

3. Protein biosynthesis (pbiosynthesis)
   => Protein biosynthesis  (cytosol)
   Genes: FC46_RS01320 and FC46_RS00225 and FC46_RS00955 and FC46_RS02085 and FC46_RS03675 and FC46_RS00825 and FC46_RS01315 and FC46_RS01095 and FC46_RS01425 and FC46_RS04135 and FC46_RS03600 and FC46_RS03810 and FC46_RS04265 and FC46_RS01430 and FC46_RS01445 and FC46_RS07140 and FC46_RS01870 and FC46_RS00220 and unknown gene and FC46_RS01305 and FC46_RS06355 and FC46_RS01405 and FC46_RS07505 and FC46_RS07195 and FC46_RS03680 and FC46_RS04155 and FC46_RS01390 and FC46_RS01350 and FC46_RS01345 and FC46_RS01380 and FC46_RS01565 and FC46_RS01435 and FC46_RS01365 and FC46_RS09435 and FC46_RS00230 and FC46_RS01340 and FC46_RS06425 and FC46_RS01560 and FC46_RS01330 and FC46_RS00820 and FC46_RS01470 and FC46_RS03055 and FC46_RS05015 and (FC46_RS01375 or FC46_RS07295) and FC46_RS01370 and FC46_RS03775 and FC46_RS02460 and FC46_RS01475 and FC46_RS01660 and FC46_RS01065 and FC46_RS01400 and FC46_RS04020 and FC46_RS09395 and FC46_RS01385 and FC46_RS01615 and FC46_RS04915 and FC46_RS04995 and (FC46_RS07610 or FC46_RS10000) and FC46_RS02075 and FC46_RS07175 and FC46_RS09430 and FC46_RS01395 and FC46_RS03805 and FC46_RS07185 and FC46_RS01355 and FC46_RS01995 and FC46_RS01655 and FC46_RS01360 and FC46_RS03940 and FC46_RS06430 and FC46_RS02505 and FC46_RS01325 and FC46_RS02070 and FC46_RS01335 and FC46_RS05920 and FC46_RS01310 and FC46_RS02000

4. RNA transcription (rtranscription)
   => RNA transcription  (cytosol)
   Genes: unknown gene and FC46_RS01440 and FC46_RS07495 and FC46_RS08480 and FC46_RS05040 and FC46_RS07585 and FC46_RS08475 and FC46_RS03150 and FC46_RS05035 and FC46_RS07135 and FC46_RS03550 and FC46_RS03820 and unknown gene

Boundary reactions, cytosol, leaves the system: 5-deoxyribose; 2-hydroxymethyl phenol; 4-Hydroxy-benzyl alcohol; Hydroquinone.

Genes: FC46_RS03105, FC46_RS07150, FC46_RS02090, FC46_RS00205, FC46_RS03815, FC46_RS07180, FC46_RS08865, FC46_RS03230, FC46_RS03235, FC46_RS06360, FC46_RS01685, FC46_RS03190, FC46_RS03070, FC46_RS04375, FC46_RS07165, FC46_RS01715, FC46_RS03100, FC46_RS07170, FC46_RS00210, FC46_RS07145, FC46_RS07580, FC46_RS00830, FC46_RS05255, FC46_RS01320, FC46_RS00225, FC46_RS00955, FC46_RS02085, FC46_RS03675, FC46_RS00825, FC46_RS01315, FC46_RS01095, FC46_RS01425, FC46_RS04135, FC46_RS03600, FC46_RS03810, FC46_RS04265, FC46_RS01430, FC46_RS01445, FC46_RS07140, FC46_RS01870, FC46_RS00220, FC46_RS01305, FC46_RS06355, FC46_RS01405, FC46_RS07505, FC46_RS07195, FC46_RS03680, FC46_RS04155, FC46_RS01390, FC46_RS01350, FC46_RS01345, FC46_RS01380, FC46_RS01565, FC46_RS01435, FC46_RS01365, FC46_RS09435, FC46_RS00230, FC46_RS01340, FC46_RS06425, FC46_RS01560, FC46_RS01330, FC46_RS00820, FC46_RS01470, FC46_RS03055, FC46_RS05015, FC46_RS01375, FC46_RS07295, FC46_RS01370, FC46_RS03775, FC46_RS02460, FC46_RS01475, FC46_RS01660, FC46_RS01065, FC46_RS01400, FC46_RS04020, FC46_RS09395, FC46_RS01385, FC46_RS01615, FC46_RS04915, FC46_RS04995, FC46_RS07610, FC46_RS10000, FC46_RS02075, FC46_RS07175, FC46_RS09430, FC46_RS01395, FC46_RS03805, FC46_RS07185, FC46_RS01355, FC46_RS01995, FC46_RS01655, FC46_RS01360, FC46_RS03940, FC46_RS06430, FC46_RS02505, FC46_RS01325, FC46_RS02070, FC46_RS01335, FC46_RS05920, FC46_RS01310, FC46_RS02000, FC46_RS01440, FC46_RS07495, FC46_RS08480, FC46_RS05040, FC46_RS07585, FC46_RS08475, FC46_RS03150, FC46_RS05035, FC46_RS07135, FC46_RS03550, FC46_RS03820